A KEGG organism pathway
Organism: Nocardioides sp. WV_118_6 (Prokaryotes > Bacteria > Actinomycetota > Nocardioides)
Genes are placed on KEGG's reference pathway by orthology. The organism may not use every step.
Only part of this genome's gene assignments is listed here.

Genes
  prcA (ABFU82_06480): proteasome alpha subunit [K03432; EC 3.4.25.1]
  prcB (ABFU82_06475): proteasome beta subunit [K03433; EC 3.4.25.1]
  arc (ABFU82_06460): proteasome-associated ATPase [K13527]

The pathway described above: Proteasome - Nocardioides sp. WV_118_6
KEGG pathway nocw03050
Class: Genetic Information Processing > Folding, sorting and degradation
